Cysteine and methionine metabolism in Lactobacillus acidophilus NCFM
Subsystem of Lactobacillus_acidophilus_NCFM_SEED_model (Waschina/gapseqEval), a genome-scale metabolic model of Lactobacillus acidophilus NCFM. It holds 9 reactions and 10 genes.
The model file names no subsystems; reactions are grouped by the subsystem or pathway that their identifiers have in BiGG, VMH, KEGG or MetaCyc, so a group may be only a fragment of its pathway.

reaction | equation | compartment | EC | gene rule | PMID
Methylthioadenosine methylthioribohydrolase | H2O + 5-Methylthioadenosine <=> Adenine + 5-Methylthio-D-ribose | cytosol_0 | 3.2.2.16, 3.2.2.9 | fig|272621.13.peg.783 and fig|272621.13.peg.783 | -
S-Adenosyl-L-homocysteine homocysteinylribohydrolase | H2O + S-Adenosyl-homocysteine <=> Adenine + S-Ribosylhomocysteine | cytosol_0 | 3.2.2.9 | fig|272621.13.peg.783 and fig|272621.13.peg.783 | -
3-Mercaptolactate:NAD+ oxidoreductase | NAD + 3-Mercaptolactate <=> NADH + H+ + Mercaptopyruvate | cytosol_0 | 1.1.1.27 | fig|272621.13.peg.868 or fig|272621.13.peg.1440 or fig|272621.13.peg.256 | -
Succinyl-CoA:L-homoserine O-succinyltransferase | Succinyl-CoA + L-Homoserine => CoA + O-Succinyl-L-homoserine | cytosol_0 | 2.3.1.46 | fig|272621.13.peg.1172 | -
S-Adenosyl-L-methionine:L-homocysteine S-methyltransferase | S-Adenosyl-L-methionine + Homocysteine => S-Adenosyl-homocysteine + L-Methionine + H+ | cytosol_0 | 2.1.1.10 | fig|272621.13.peg.953 | -
S-Adenosyl-L-homocysteine hydrolase | S-Adenosyl-homocysteine + H2O => Homocysteine + Adenosine | cytosol_0 | 3.3.1.1 | unknown gene | -
ATP L methionine S adenosyltransferase | H2O + ATP + L-Methionine => Phosphate + PPi + S-Adenosyl-L-methionine + H+ | cytosol_0 | 2.5.1.6 | fig|272621.13.peg.1543 | -
O3 acetyl L serine hydrogen sulfide 2 amino 2 carboxyethyltransferase | H2S + O-Acetyl-L-serine => Acetate + L-Cysteine | cytosol_0 | 2.5.1.47, 2.5.1.65 | fig|272621.13.peg.1173 | -
L Cysteine hydrogen sulfide lyase deaminating pyruvate forming | H2O + L-Cysteine => NH3 + Pyruvate + H+ + H2S | cytosol_0 | 4.1.99.1, 4.4.1.1, 4.4.1.28 | fig|272621.13.peg.1037 or fig|272621.13.peg.1036 | -